DatasetS2_GS_v3 (QCSB/FEM_GEM): Citric Acid Cycle
Organism: Geobacter sulfurreducens PCA
6 reactions and 9 genes.
The model file names no subsystems; reactions are grouped by the subsystem or pathway that their identifiers have in BiGG, VMH, KEGG or MetaCyc, so a group may be only a fragment of its pathway.

1. fumarase (FUM), EC 4.2.1.2
   H2O + Fumarate <=> L-Malate  (cytosol)
   Genes: GSU0994

2. malate dehydrogenase (MDH), EC 1.1.1.299, 1.1.1.37
   NAD+ + L-Malate <=> H+ + Oxaloacetate + NADH  (cytosol)
   Genes: GSU1466

3. citrate synthase (CS), EC 2.3.3.1, 2.3.3.16, 2.3.3.3
   H2O + Acetyl-CoA + Oxaloacetate => CoA + H+ + Citrate  (cytosol)
   Genes: GSU1106

4. aconitase (ACONT), EC 4.2.1.3
   Citrate <=> Isocitrate  (cytosol)
   Genes: GSU1660 or GSU2445 or GSU0846

5. isocitrate dehydrogenase (NADP) (ICDHy)
   Isocitrate + NADP+ <=> 2-Oxoglutarate + NADPH + CO2  (cytosol)
   Genes: GSU1465

6. succinyl-CoA synthetase (ADP-forming) (SUCOAS), EC 6.2.1.5
   CoA + ATP + Succinate => ADP + Phosphate + Succinyl-CoA  (cytosol)
   Genes: GSU1058 or GSU1059

Genes: GSU1660, GSU2445, GSU0846, GSU0994, GSU1465, GSU1466, GSU1058, GSU1059, GSU1106